One subsystem of Lactobacillus ruminis ATCC 27782 (Tjmoutinho/Lactobacillus), a genome-scale metabolic model of Ligilactobacillus ruminis ATCC 27782: 84 reactions and 66 genes.
The model file names no subsystems; reactions are grouped by the subsystem or pathway that their identifiers have in BiGG, VMH, KEGG or MetaCyc, so a group may be only a fragment of its pathway.

reaction | equation | compartment | EC | gene rule | PMID
L-methionine R-oxide transport via ABC system | H2O [cytosol] + ATP [cytosol] + L-methionine R-oxide [extracellular] -> ADP [cytosol] + Phosphate [cytosol] + H+ [cytosol] + L-methionine R-oxide [cytosol] | several | - | (1069534_._5_._peg_._1747 or 1069534_._5_._peg_._1815) and (1069534_._5_._peg_._1748 or 1069534_._5_._peg_._1813) | -
Lead (Pb+2) ABC transporter | H2O [cytosol] + ATP [cytosol] + Pb [cytosol] -> ADP [cytosol] + Phosphate [cytosol] + H+ [cytosol] + Pb [extracellular] | several | - | 1069534_._5_._peg_._167 or 1069534_._5_._peg_._2061 or 1069534_._5_._peg_._536 or 1069534_._5_._peg_._566 | -
glycine transport in/out via proton symport | Glycine [extracellular] + H+ [extracellular] <-> Glycine [cytosol] + H+ [cytosol] | several | 2.A.3.1.- | 1069534_._5_._peg_._1222 or 1069534_._5_._peg_._1544 or 1069534_._5_._peg_._1559 or 1069534_._5_._peg_._1560 or 1069534_._5_._peg_._1784 or 1069534_._5_._peg_._1785 | -
oligopeptide-transporting ATPase | H2O [cytosol] + ATP [cytosol] + L-alanylglycine [extracellular] -> ADP [cytosol] + Phosphate [cytosol] + H+ [cytosol] + L-alanylglycine [cytosol] | several | 3.6.3.23, 3.A.1.5.- | (1069534_._5_._peg_._1874 or 1069534_._5_._peg_._220) or (1069534_._5_._peg_._1872 or 1069534_._5_._peg_._218) or (1069534_._5_._peg_._1875 or 1069534_._5_._peg_._219) or (1069534_._5_._peg_._1123 or 1069534_._5_._peg_._1205 or 1069534_._5_._peg_._1206 or 1069534_._5_._peg_._1207 or 1069534_._5_._peg_._1871 or 1069534_._5_._peg_._2025 or 1069534_._5_._peg_._2027 or 1069534_._5_._peg_._204 or 1069534_._5_._peg_._216) | -
Dipeptide transport via ABC system (ala-thr) | H2O [cytosol] + ATP [cytosol] + ala-L-Thr-L [extracellular] -> ADP [cytosol] + Phosphate [cytosol] + H+ [cytosol] + ala-L-Thr-L [cytosol] | several | 3.A.1.5.- | (1069534_._5_._peg_._1874 or 1069534_._5_._peg_._220) or (1069534_._5_._peg_._1872 or 1069534_._5_._peg_._218) or (1069534_._5_._peg_._1875 or 1069534_._5_._peg_._219) or (1069534_._5_._peg_._1123 or 1069534_._5_._peg_._1205 or 1069534_._5_._peg_._1206 or 1069534_._5_._peg_._1207 or 1069534_._5_._peg_._1871 or 1069534_._5_._peg_._2025 or 1069534_._5_._peg_._2027 or 1069534_._5_._peg_._204 or 1069534_._5_._peg_._216) | -
Dipeptide transport via ABC system (ala-glu) | H2O [cytosol] + ATP [cytosol] + ala-L-glu-L [extracellular] -> ADP [cytosol] + Phosphate [cytosol] + H+ [cytosol] + ala-L-glu-L [cytosol] | several | 3.A.1.5.- | (1069534_._5_._peg_._1874 or 1069534_._5_._peg_._220) or (1069534_._5_._peg_._1872 or 1069534_._5_._peg_._218) or (1069534_._5_._peg_._1875 or 1069534_._5_._peg_._219) or (1069534_._5_._peg_._1123 or 1069534_._5_._peg_._1205 or 1069534_._5_._peg_._1206 or 1069534_._5_._peg_._1207 or 1069534_._5_._peg_._1871 or 1069534_._5_._peg_._2025 or 1069534_._5_._peg_._2027 or 1069534_._5_._peg_._204 or 1069534_._5_._peg_._216) | -
salicin transport via PEP:Pyr PTS | Phosphoenolpyruvate [cytosol] + Salicin [extracellular] <-> Pyruvate [cytosol] + Salicin-6P [cytosol] | several | - | 1069534_._5_._peg_._771 | -
D-glucosamine transport via PEP:Pyr PTS | Phosphoenolpyruvate [cytosol] + GLUM [extracellular] <-> Pyruvate [cytosol] + D-Glucosamine phosphate [cytosol] | several | - | 1069534_._5_._peg_._771 | -
D-fructose transport via PEP:Pyr PTS | Phosphoenolpyruvate [cytosol] + D-Fructose [extracellular] <-> Pyruvate [cytosol] + D-fructose-1-phosphate [cytosol] | several | - | 1069534_._5_._peg_._771 and 1069534_._5_._peg_._95 and 1069534_._5_._peg_._95 and 1069534_._5_._peg_._95 | -
mannitol transport via PEP:Pyr PTS | Phosphoenolpyruvate [cytosol] + D-Mannitol [extracellular] <-> Pyruvate [cytosol] + D-mannitol-1-phosphate [cytosol] | several | - | 1069534_._5_._peg_._771 | -
maltose transport via PEP:Pyr PTS | Phosphoenolpyruvate [cytosol] + Maltose [extracellular] <-> Pyruvate [cytosol] + maltose-6-phosphate [cytosol] | several | - | 1069534_._5_._peg_._2016 and 1069534_._5_._peg_._2016 and 1069534_._5_._peg_._771 | -
sucrose transport via PEP:Pyr PTS | Phosphoenolpyruvate [cytosol] + Sucrose [extracellular] <-> Pyruvate [cytosol] + 6-Phosphosucrose [cytosol] | several | - | 1069534_._5_._peg_._2011 and 1069534_._5_._peg_._2011 and 1069534_._5_._peg_._771 | -
Galactitol transport via PEP:Pyr PTS | Phosphoenolpyruvate [cytosol] + Dulcose [extracellular] <-> Pyruvate [cytosol] + Galactitol 1-phosphate [cytosol] | several | - | 1069534_._5_._peg_._771 | -
N-Acetyl-D-glucosamine transport via PEP:Pyr PTS | Phosphoenolpyruvate [cytosol] + N-Acetyl-D-glucosamine [extracellular] <-> Pyruvate [cytosol] + N-Acetyl-D-glucosamine 6-phosphate [cytosol] | several | - | 1069534_._5_._peg_._771 | -
arbutin transport via PEP:Pyr PTS | Phosphoenolpyruvate [cytosol] + Ursin [extracellular] <-> Pyruvate [cytosol] + Arbutin-6P [cytosol] | several | - | 1069534_._5_._peg_._771 | -
D-sorbitol transport via PEP:Pyr PTS | Phosphoenolpyruvate [cytosol] + Sorbitol [extracellular] <-> Pyruvate [cytosol] + Sorbitol 6-phosphate [cytosol] | several | - | 1069534_._5_._peg_._771 and 1069534_._5_._peg_._857 | -
D-mannose transport via PEP:Pyr PTS | Phosphoenolpyruvate [cytosol] + D-Mannose [extracellular] <-> Pyruvate [cytosol] + D-mannose-6-phosphate [cytosol] | several | - | 1069534_._5_._peg_._2019 or ((1069534_._5_._peg_._2021 or 1069534_._5_._peg_._2022) and (1069534_._5_._peg_._2021 or 1069534_._5_._peg_._2022 or 1069534_._5_._peg_._2023) and 1069534_._5_._peg_._2020 and 1069534_._5_._peg_._771) | -
D-glucose transport via PEP:Pyr PTS | D-Glucose [extracellular] + Phosphoenolpyruvate [cytosol] <-> Pyruvate [cytosol] + D-glucose-6-phosphate [cytosol] | several | - | 1069534_._5_._peg_._771 or (1069534_._5_._peg_._2016 and 1069534_._5_._peg_._2016) | -
trehalose transport via PEP:Pyr PTS | Phosphoenolpyruvate [cytosol] + TRHL [extracellular] <-> Pyruvate [cytosol] + Trehalose 6-phosphate [cytosol] | several | - | 1069534_._5_._peg_._771 | -
cellobiose transport via PEP:Pyr PTS | Phosphoenolpyruvate [cytosol] + CELB [extracellular] <-> Pyruvate [cytosol] + cellobiose 6-phoshate [cytosol] | several | - | ((1069534_._5_._peg_._1898 or 1069534_._5_._peg_._258) and (1069534_._5_._peg_._2109 or 1069534_._5_._peg_._260)) or (1069534_._5_._peg_._2110 or 1069534_._5_._peg_._259) | -
Cadmium-translocating P-type ATPase | H2O [cytosol] + ATP [cytosol] + Cd2+ [cytosol] -> ADP [cytosol] + Phosphate [cytosol] + H+ [cytosol] + Cd2+ [extracellular] | several | 3.6.3.3, 3.6.3.46, 3.A.3.-.- | 1069534_._5_._peg_._167 or 1069534_._5_._peg_._2061 or 1069534_._5_._peg_._536 or 1069534_._5_._peg_._566 | -
ATP phosphohydrolase (glycerol-3-phosphate-importing) | H2O [cytosol] + ATP [cytosol] + Glycerol-3-phosphate [extracellular] -> ADP [cytosol] + Phosphate [cytosol] + H+ [cytosol] + Glycerol-3-phosphate [cytosol] | several | 3.6.3.20, 7.6.2.j | 1069534_._5_._peg_._1808 or 1069534_._5_._peg_._1809 | -
H2Ot5 | H2O [cytosol] -> H2O [extracellular] | several | - | - | -
oligopeptide-transporting ATPase | H2O [cytosol] + ATP [cytosol] + Cys-Gly [extracellular] -> ADP [cytosol] + Phosphate [cytosol] + H+ [cytosol] + Cys-Gly [cytosol] | several | 3.6.3.23, 3.A.1.5.- | (1069534_._5_._peg_._1874 or 1069534_._5_._peg_._220) or (1069534_._5_._peg_._1872 or 1069534_._5_._peg_._218) or (1069534_._5_._peg_._1875 or 1069534_._5_._peg_._219) or (1069534_._5_._peg_._1123 or 1069534_._5_._peg_._1205 or 1069534_._5_._peg_._1206 or 1069534_._5_._peg_._1207 or 1069534_._5_._peg_._1871 or 1069534_._5_._peg_._2025 or 1069534_._5_._peg_._2027 or 1069534_._5_._peg_._204 or 1069534_._5_._peg_._216) | -
Ammonia transport via diffusion | NH3 [extracellular] <-> NH3 [cytosol] | several | - | 1069534_._5_._peg_._837 | -
iron (II) transport via ABC system | H2O [cytosol] + ATP [cytosol] + Fe2+ [extracellular] -> ADP [cytosol] + Phosphate [cytosol] + H+ [cytosol] + Fe2+ [cytosol] | several | - | 1069534_._5_._peg_._834 | -
oligopeptide-transporting ATPase | H2O [cytosol] + ATP [cytosol] + Gly-Met [extracellular] -> ADP [cytosol] + Phosphate [cytosol] + H+ [cytosol] + Gly-Met [cytosol] | several | 3.6.3.23, 3.A.1.5.- | (1069534_._5_._peg_._1874 or 1069534_._5_._peg_._220) or (1069534_._5_._peg_._1872 or 1069534_._5_._peg_._218) or (1069534_._5_._peg_._1875 or 1069534_._5_._peg_._219) or (1069534_._5_._peg_._1123 or 1069534_._5_._peg_._1205 or 1069534_._5_._peg_._1206 or 1069534_._5_._peg_._1207 or 1069534_._5_._peg_._1871 or 1069534_._5_._peg_._2025 or 1069534_._5_._peg_._2027 or 1069534_._5_._peg_._204 or 1069534_._5_._peg_._216) | -
phosphate-transporting ATPase | H2O [cytosol] + ATP [cytosol] + Phosphate [extracellular] <-> ADP [cytosol] + 2 Phosphate [cytosol] + H+ [cytosol] | several | 3.6.3.27, 3.A.1.7.-, 7.3.2.1 | (1069534_._5_._peg_._1620 or 1069534_._5_._peg_._1621) and 1069534_._5_._peg_._1622 and 1069534_._5_._peg_._1623 and 1069534_._5_._peg_._1624 | -
nonpolar-amino-acid-transporting ATPase | H2O [cytosol] + ATP [cytosol] + L-Methionine [extracellular] -> ADP [cytosol] + Phosphate [cytosol] + L-Methionine [cytosol] + H+ [cytosol] | several | 3.6.3.22 | (1069534_._5_._peg_._1747 or 1069534_._5_._peg_._1815) and (1069534_._5_._peg_._1748 or 1069534_._5_._peg_._1813) | -
zinc transport via ABC system | H2O [cytosol] + ATP [cytosol] + Zn2+ [extracellular] -> ADP [cytosol] + Phosphate [cytosol] + Zn2+ [cytosol] + H+ [cytosol] | several | 3.A.1.15.-, 7.2.2.s | 1069534_._5_._peg_._1989 | -
oligopeptide-transporting ATPase | H2O [cytosol] + ATP [cytosol] + ala-L-asp-L [extracellular] -> ADP [cytosol] + Phosphate [cytosol] + H+ [cytosol] + ala-L-asp-L [cytosol] | several | 3.6.3.23, 3.A.1.5.- | (1069534_._5_._peg_._1874 or 1069534_._5_._peg_._220) or (1069534_._5_._peg_._1872 or 1069534_._5_._peg_._218) or (1069534_._5_._peg_._1875 or 1069534_._5_._peg_._219) or (1069534_._5_._peg_._1123 or 1069534_._5_._peg_._1205 or 1069534_._5_._peg_._1206 or 1069534_._5_._peg_._1207 or 1069534_._5_._peg_._1871 or 1069534_._5_._peg_._2025 or 1069534_._5_._peg_._2027 or 1069534_._5_._peg_._204 or 1069534_._5_._peg_._216) | -
Gly-Phe ABC transporters | H2O [cytosol] + ATP [cytosol] + Gly-Phe [extracellular] -> ADP [cytosol] + Phosphate [cytosol] + H+ [cytosol] + Gly-Phe [cytosol] | several | 3.A.1.5.- | (1069534_._5_._peg_._1874 or 1069534_._5_._peg_._220) or (1069534_._5_._peg_._1872 or 1069534_._5_._peg_._218) or (1069534_._5_._peg_._1875 or 1069534_._5_._peg_._219) or (1069534_._5_._peg_._1123 or 1069534_._5_._peg_._1205 or 1069534_._5_._peg_._1206 or 1069534_._5_._peg_._1207 or 1069534_._5_._peg_._1871 or 1069534_._5_._peg_._2025 or 1069534_._5_._peg_._2027 or 1069534_._5_._peg_._204 or 1069534_._5_._peg_._216) | -
D-serine transport via proton symport | H+ [extracellular] + D-Serine [extracellular] <-> H+ [cytosol] + D-Serine [cytosol] | several | 2.A.3.1.- | 1069534_._5_._peg_._1222 or 1069534_._5_._peg_._1544 or 1069534_._5_._peg_._1559 or 1069534_._5_._peg_._1560 or 1069534_._5_._peg_._1784 or 1069534_._5_._peg_._1785 | -
SERt2 | L-Serine [extracellular] + H+ [extracellular] <-> L-Serine [cytosol] + H+ [cytosol] | several | 2.A.42.-.- | 1069534_._5_._peg_._1222 or 1069534_._5_._peg_._1544 or 1069534_._5_._peg_._1559 or 1069534_._5_._peg_._1560 or 1069534_._5_._peg_._1784 or 1069534_._5_._peg_._1785 | -
D-methionine transport via ABC system | H2O [cytosol] + ATP [cytosol] + D-Methionine [extracellular] -> ADP [cytosol] + Phosphate [cytosol] + H+ [cytosol] + D-Methionine [cytosol] | several | 7.4.2.j | (1069534_._5_._peg_._1747 or 1069534_._5_._peg_._1815) and (1069534_._5_._peg_._1748 or 1069534_._5_._peg_._1813) | -
Gly-Cys ABC transporters | H2O [cytosol] + ATP [cytosol] + Gly-Cys [extracellular] -> ADP [cytosol] + Phosphate [cytosol] + H+ [cytosol] + Gly-Cys [cytosol] | several | 3.A.1.5.- | (1069534_._5_._peg_._1874 or 1069534_._5_._peg_._220) or (1069534_._5_._peg_._1872 or 1069534_._5_._peg_._218) or (1069534_._5_._peg_._1875 or 1069534_._5_._peg_._219) or (1069534_._5_._peg_._1123 or 1069534_._5_._peg_._1205 or 1069534_._5_._peg_._1206 or 1069534_._5_._peg_._1207 or 1069534_._5_._peg_._1871 or 1069534_._5_._peg_._2025 or 1069534_._5_._peg_._2027 or 1069534_._5_._peg_._204 or 1069534_._5_._peg_._216) | -
Xanthine ion-coupled transport | H+ [extracellular] + XAN [extracellular] <-> H+ [cytosol] + XAN [cytosol] | several | 2.A.40.-.- | 1069534_._5_._peg_._553 | -
oligopeptide-transporting ATPase | H2O [cytosol] + ATP [cytosol] + Gly-Gln [extracellular] -> ADP [cytosol] + Phosphate [cytosol] + H+ [cytosol] + Gly-Gln [cytosol] | several | 3.6.3.23, 3.A.1.5.- | (1069534_._5_._peg_._1874 or 1069534_._5_._peg_._220) or (1069534_._5_._peg_._1872 or 1069534_._5_._peg_._218) or (1069534_._5_._peg_._1875 or 1069534_._5_._peg_._219) or (1069534_._5_._peg_._1123 or 1069534_._5_._peg_._1205 or 1069534_._5_._peg_._1206 or 1069534_._5_._peg_._1207 or 1069534_._5_._peg_._1871 or 1069534_._5_._peg_._2025 or 1069534_._5_._peg_._2027 or 1069534_._5_._peg_._204 or 1069534_._5_._peg_._216) | -
allantoin transport in via proton symport | H+ [extracellular] + Allantoin [extracellular] <-> H+ [cytosol] + Allantoin [cytosol] | several | - | 1069534_._5_._peg_._28 | -
riboflavin transport in via proton symport | H+ [extracellular] + Riboflavin [extracellular] <-> H+ [cytosol] + Riboflavin [cytosol] | several | - | 1069534_._5_._peg_._1283 | -
D-alanine transport via proton symport | H+ [extracellular] + D-Alanine [extracellular] <-> H+ [cytosol] + D-Alanine [cytosol] | several | 2.A.3.1.- | (1069534_._5_._peg_._1222 or 1069534_._5_._peg_._1544 or 1069534_._5_._peg_._1559 or 1069534_._5_._peg_._1560 or 1069534_._5_._peg_._1784 or 1069534_._5_._peg_._1785) or (1069534_._5_._peg_._1222 or 1069534_._5_._peg_._1544 or 1069534_._5_._peg_._1559 or 1069534_._5_._peg_._1560 or 1069534_._5_._peg_._1784 or 1069534_._5_._peg_._1785) | -
cytosine transport in via proton symport | H+ [extracellular] + Cytosine [extracellular] <-> H+ [cytosol] + Cytosine [cytosol] | several | - | 1069534_._5_._peg_._28 | -
Mg2+-importing ATPase | H2O [cytosol] + ATP [cytosol] + Mg [extracellular] -> ADP [cytosol] + Phosphate [cytosol] + H+ [cytosol] + Mg [cytosol] | several | 3.6.3.2, 7.2.2.m | - | -
Thiamine transporter | H+ [extracellular] + Thiamin [extracellular] <-> H+ [cytosol] + Thiamin [cytosol] | several | - | 1069534_._5_._peg_._28 | -
L-lysine reversible transport via proton symport | L-Lysine [extracellular] + H+ [extracellular] <-> L-Lysine [cytosol] + H+ [cytosol] | several | - | 1069534_._5_._peg_._286 | -
Gly-Try ABC transporters | H2O [cytosol] + ATP [cytosol] + Gly-Tyr [extracellular] -> ADP [cytosol] + Phosphate [cytosol] + H+ [cytosol] + Gly-Tyr [cytosol] | several | 3.A.1.5.- | (1069534_._5_._peg_._1874 or 1069534_._5_._peg_._220) or (1069534_._5_._peg_._1872 or 1069534_._5_._peg_._218) or (1069534_._5_._peg_._1875 or 1069534_._5_._peg_._219) or (1069534_._5_._peg_._1123 or 1069534_._5_._peg_._1205 or 1069534_._5_._peg_._1206 or 1069534_._5_._peg_._1207 or 1069534_._5_._peg_._1871 or 1069534_._5_._peg_._2025 or 1069534_._5_._peg_._2027 or 1069534_._5_._peg_._204 or 1069534_._5_._peg_._216) | -
ATP phosphohydrolase (ferric-ion-transporting) | H2O [cytosol] + ATP [cytosol] + fe3 [extracellular] -> ADP [cytosol] + Phosphate [cytosol] + H+ [cytosol] + fe3 [cytosol] | several | 3.6.3.30, 7.2.2.e | - | -
Proton sodium antiport | H+ [cytosol] + Na+ [extracellular] <-> H+ [extracellular] + Na+ [cytosol] | several | - | 1069534_._5_._peg_._206 | -
manganese transport in via proton symport | Mn2+ [extracellular] + H+ [extracellular] -> Mn2+ [cytosol] + H+ [cytosol] | several | 2.A.55.-.- | 1069534_._5_._peg_._1282 | -
L-methionine S-oxide transport via ABC system | H2O [cytosol] + ATP [cytosol] + L-Methionine S-oxide [extracellular] -> ADP [cytosol] + Phosphate [cytosol] + H+ [cytosol] + L-Methionine S-oxide [cytosol] | several | - | (1069534_._5_._peg_._1747 or 1069534_._5_._peg_._1815) and (1069534_._5_._peg_._1748 or 1069534_._5_._peg_._1813) | -
Mercury (Hg+2) ABC transporter | H2O [cytosol] + ATP [cytosol] + Hg2+ [cytosol] -> ADP [cytosol] + Phosphate [cytosol] + H+ [cytosol] + Hg2+ [extracellular] | several | - | 1069534_._5_._peg_._167 or 1069534_._5_._peg_._2061 or 1069534_._5_._peg_._536 or 1069534_._5_._peg_._566 | -
oligopeptide-transporting ATPase | H2O [cytosol] + ATP [cytosol] + Ala-Leu [extracellular] -> ADP [cytosol] + Phosphate [cytosol] + H+ [cytosol] + Ala-Leu [cytosol] | several | 3.6.3.23, 3.A.1.5.- | (1069534_._5_._peg_._1874 or 1069534_._5_._peg_._220) or (1069534_._5_._peg_._1872 or 1069534_._5_._peg_._218) or (1069534_._5_._peg_._1875 or 1069534_._5_._peg_._219) or (1069534_._5_._peg_._1123 or 1069534_._5_._peg_._1205 or 1069534_._5_._peg_._1206 or 1069534_._5_._peg_._1207 or 1069534_._5_._peg_._1871 or 1069534_._5_._peg_._2025 or 1069534_._5_._peg_._2027 or 1069534_._5_._peg_._204 or 1069534_._5_._peg_._216) | -
oligopeptide-transporting ATPase | H2O [cytosol] + ATP [cytosol] + gly-asp-L [extracellular] -> ADP [cytosol] + Phosphate [cytosol] + H+ [cytosol] + gly-asp-L [cytosol] | several | 3.6.3.23 | (1069534_._5_._peg_._1874 or 1069534_._5_._peg_._220) or (1069534_._5_._peg_._1872 or 1069534_._5_._peg_._218) or (1069534_._5_._peg_._1875 or 1069534_._5_._peg_._219) or (1069534_._5_._peg_._1123 or 1069534_._5_._peg_._1205 or 1069534_._5_._peg_._1206 or 1069534_._5_._peg_._1207 or 1069534_._5_._peg_._1871 or 1069534_._5_._peg_._2025 or 1069534_._5_._peg_._2027 or 1069534_._5_._peg_._204 or 1069534_._5_._peg_._216) | -
Hypoxanthine ion-coupled transport | H+ [extracellular] + HYXN [extracellular] <-> H+ [cytosol] + HYXN [cytosol] | several | - | 1069534_._5_._peg_._35 | -
Dipeptide transport via ABC system (gly-pro-L) | H2O [cytosol] + ATP [cytosol] + gly-pro-L [extracellular] -> ADP [cytosol] + Phosphate [cytosol] + H+ [cytosol] + gly-pro-L [cytosol] | several | 3.A.1.5.- | (1069534_._5_._peg_._1874 or 1069534_._5_._peg_._220) or (1069534_._5_._peg_._1872 or 1069534_._5_._peg_._218) or (1069534_._5_._peg_._1875 or 1069534_._5_._peg_._219) or (1069534_._5_._peg_._1123 or 1069534_._5_._peg_._1205 or 1069534_._5_._peg_._1206 or 1069534_._5_._peg_._1207 or 1069534_._5_._peg_._1871 or 1069534_._5_._peg_._2025 or 1069534_._5_._peg_._2027 or 1069534_._5_._peg_._204 or 1069534_._5_._peg_._216) | -
Gly-Leu ABC transporters | H2O [cytosol] + ATP [cytosol] + Gly-Leu [extracellular] -> ADP [cytosol] + Phosphate [cytosol] + H+ [cytosol] + Gly-Leu [cytosol] | several | 3.A.1.5.- | (1069534_._5_._peg_._1874 or 1069534_._5_._peg_._220) or (1069534_._5_._peg_._1872 or 1069534_._5_._peg_._218) or (1069534_._5_._peg_._1875 or 1069534_._5_._peg_._219) or (1069534_._5_._peg_._1123 or 1069534_._5_._peg_._1205 or 1069534_._5_._peg_._1206 or 1069534_._5_._peg_._1207 or 1069534_._5_._peg_._1871 or 1069534_._5_._peg_._2025 or 1069534_._5_._peg_._2027 or 1069534_._5_._peg_._204 or 1069534_._5_._peg_._216) | -
Biotin ABC transporter | H2O [cytosol] + ATP [cytosol] + BIOT [extracellular] -> ADP [cytosol] + Phosphate [cytosol] + H+ [cytosol] + BIOT [cytosol] | several | - | 1069534_._5_._peg_._642 | -
O2 transport via diffusion | O2 [extracellular] <-> O2 [cytosol] | several | - | - | -
Dipeptide transport via ABC system (gly-glu) | H2O [cytosol] + ATP [cytosol] + gly-glu-L [extracellular] -> ADP [cytosol] + Phosphate [cytosol] + H+ [cytosol] + gly-glu-L [cytosol] | several | - | (1069534_._5_._peg_._1874 or 1069534_._5_._peg_._220) or (1069534_._5_._peg_._1872 or 1069534_._5_._peg_._218) or (1069534_._5_._peg_._1875 or 1069534_._5_._peg_._219) or (1069534_._5_._peg_._1123 or 1069534_._5_._peg_._1205 or 1069534_._5_._peg_._1206 or 1069534_._5_._peg_._1207 or 1069534_._5_._peg_._1871 or 1069534_._5_._peg_._2025 or 1069534_._5_._peg_._2027 or 1069534_._5_._peg_._204 or 1069534_._5_._peg_._216) | -
oligopeptide-transporting ATPase | H2O [cytosol] + ATP [cytosol] + Ala-Gln [extracellular] -> ADP [cytosol] + Phosphate [cytosol] + H+ [cytosol] + Ala-Gln [cytosol] | several | 3.6.3.23, 3.A.1.5.- | (1069534_._5_._peg_._1874 or 1069534_._5_._peg_._220) or (1069534_._5_._peg_._1872 or 1069534_._5_._peg_._218) or (1069534_._5_._peg_._1875 or 1069534_._5_._peg_._219) or (1069534_._5_._peg_._1123 or 1069534_._5_._peg_._1205 or 1069534_._5_._peg_._1206 or 1069534_._5_._peg_._1207 or 1069534_._5_._peg_._1871 or 1069534_._5_._peg_._2025 or 1069534_._5_._peg_._2027 or 1069534_._5_._peg_._204 or 1069534_._5_._peg_._216) | -
Uracil permease | H+ [extracellular] + Uracil [extracellular] <-> H+ [cytosol] + Uracil [cytosol] | several | 2.A.40.-.- | 1069534_._5_._peg_._28 | -
Dipeptide transport via ABC system (met-ala) | H2O [cytosol] + ATP [cytosol] + met-L-ala-L [extracellular] -> ADP [cytosol] + Phosphate [cytosol] + H+ [cytosol] + met-L-ala-L [cytosol] | several | 3.A.1.5.- | (1069534_._5_._peg_._1874 or 1069534_._5_._peg_._220) or (1069534_._5_._peg_._1872 or 1069534_._5_._peg_._218) or (1069534_._5_._peg_._1875 or 1069534_._5_._peg_._219) or (1069534_._5_._peg_._1123 or 1069534_._5_._peg_._1205 or 1069534_._5_._peg_._1206 or 1069534_._5_._peg_._1207 or 1069534_._5_._peg_._1871 or 1069534_._5_._peg_._2025 or 1069534_._5_._peg_._2027 or 1069534_._5_._peg_._204 or 1069534_._5_._peg_._216) | -
Dipeptide transport via ABC system (gly-asn) | H2O [cytosol] + ATP [cytosol] + gly-asn-L [extracellular] -> ADP [cytosol] + Phosphate [cytosol] + H+ [cytosol] + gly-asn-L [cytosol] | several | 3.A.1.5.- | (1069534_._5_._peg_._1874 or 1069534_._5_._peg_._220) or (1069534_._5_._peg_._1872 or 1069534_._5_._peg_._218) or (1069534_._5_._peg_._1875 or 1069534_._5_._peg_._219) or (1069534_._5_._peg_._1123 or 1069534_._5_._peg_._1205 or 1069534_._5_._peg_._1206 or 1069534_._5_._peg_._1207 or 1069534_._5_._peg_._1871 or 1069534_._5_._peg_._2025 or 1069534_._5_._peg_._2027 or 1069534_._5_._peg_._204 or 1069534_._5_._peg_._216) | -
Potassium uptake | K+ [extracellular] <-> K+ [cytosol] | several | 1.A.1.-.- | 1069534_._5_._peg_._1579 | -
oligopeptide-transporting ATPase | H2O [cytosol] + ATP [cytosol] + Ala-His [extracellular] -> ADP [cytosol] + Phosphate [cytosol] + H+ [cytosol] + Ala-His [cytosol] | several | 3.6.3.23, 3.A.1.5.- | (1069534_._5_._peg_._1874 or 1069534_._5_._peg_._220) or (1069534_._5_._peg_._1872 or 1069534_._5_._peg_._218) or (1069534_._5_._peg_._1875 or 1069534_._5_._peg_._219) or (1069534_._5_._peg_._1123 or 1069534_._5_._peg_._1205 or 1069534_._5_._peg_._1206 or 1069534_._5_._peg_._1207 or 1069534_._5_._peg_._1871 or 1069534_._5_._peg_._2025 or 1069534_._5_._peg_._2027 or 1069534_._5_._peg_._204 or 1069534_._5_._peg_._216) | -
thiamine transport via ABC system | H2O [cytosol] + ATP [cytosol] + Thiamin [extracellular] -> ADP [cytosol] + Phosphate [cytosol] + H+ [cytosol] + Thiamin [cytosol] | several | 7.6.2.p | 1069534_._5_._peg_._1843 and 1069534_._5_._peg_._1844 | -
CO2 transporter via diffusion | CO2 [extracellular] <-> CO2 [cytosol] | several | - | - | -
Octadecanoate transport via proton symport | H+ [extracellular] + ocdca [extracellular] -> H+ [cytosol] + ocdca [cytosol] | several | - | - | -
cobalt transport in/out via permease (no H+) | Co2+ [extracellular] -> Co2+ [cytosol] | several | - | - | -
sulfate transport in via proton symport | Sulfate [extracellular] + H+ [extracellular] -> Sulfate [cytosol] + H+ [cytosol] | several | 2.A.53.-.- | - | -
Branched chain amino acid:H+ symporter (Isoleucine) | H+ [extracellular] + L-Isoleucine [extracellular] -> H+ [cytosol] + L-Isoleucine [cytosol] | several | - | - | -
chlorideion transport out via diffusion | Cl- [extracellular] -> Cl- [cytosol] | several | - | - | -
spermidine transport via ABC system | H2O [cytosol] + ATP [cytosol] + Spermidine [extracellular] -> ADP [cytosol] + Phosphate [cytosol] + H+ [cytosol] + Spermidine [cytosol] | several | 3.6.3.31 | - | -
L-valine transport in via proton symport | H+ [extracellular] + L-Valine [extracellular] -> H+ [cytosol] + L-Valine [cytosol] | several | - | - | -
Cobinamide transport via ABC system | H2O [cytosol] + ATP [cytosol] + Cobinamide [extracellular] -> ADP [cytosol] + Phosphate [cytosol] + H+ [cytosol] + Cobinamide [cytosol] | several | 7.6.2.g | - | -
calcium transport in/out via proton antiporter | Ca2+ [extracellular] + H+ [cytosol] -> Ca2+ [cytosol] + H+ [extracellular] | several | 2.A.19.-.- | - | -
Menaquinone transport | Menaquinone 7 [extracellular] -> Menaquinone 7 [cytosol] | several | - | - | -
ATP-dependent permease AUS1 | Lanosterol [extracellular] -> Lanosterol [cytosol] | several | - | - | -
Heme transport via ABC system | H2O [cytosol] + ATP [cytosol] + Heme [extracellular] -> ADP [cytosol] + Phosphate [cytosol] + Heme [cytosol] + H+ [cytosol] | several | - | - | -
Pantothenate sodium symporter | PAN [extracellular] + Na+ [extracellular] -> PAN [cytosol] + Na+ [cytosol] | several | - | - | -
folate transport via proton simport | H+ [extracellular] + Folate [extracellular] -> H+ [cytosol] + Folate [cytosol] | several | - | - | -
NADH dehydrogenase (demethylmenaquinone-8 & 2.8 protons) | NAD [cytosol] + 2.8 H+ [extracellular] + 2-Demethylmenaquinol 8 [cytosol] -> NADH [cytosol] + 3.8 H+ [cytosol] + 2-Demethylmenaquinone 8 [cytosol] | several | 1.6.5.3 | - | -
Copper transport via ABC system | H2O [cytosol] + ATP [cytosol] + Cu2+ [extracellular] -> ADP [cytosol] + Phosphate [cytosol] + Cu2+ [cytosol] + H+ [cytosol] | several | - | 1069534_._5_._peg_._167 or 1069534_._5_._peg_._2061 or 1069534_._5_._peg_._536 or 1069534_._5_._peg_._566 | -
Copper-transporting ATPase | H2O [cytosol] + ATP [cytosol] + Cu2+ [cytosol] -> ADP [cytosol] + Phosphate [cytosol] + Cu2+ [extracellular] + H+ [cytosol] | several | 3.6.3.-, 3.6.3.4, 3.A.3.-.- | 1069534_._5_._peg_._167 or 1069534_._5_._peg_._2061 or 1069534_._5_._peg_._536 or 1069534_._5_._peg_._566 | -

Genes: 1069534_._5_._peg_._1747, 1069534_._5_._peg_._1815, 1069534_._5_._peg_._1748, 1069534_._5_._peg_._1813, 1069534_._5_._peg_._167, 1069534_._5_._peg_._2061, 1069534_._5_._peg_._536, 1069534_._5_._peg_._566, 1069534_._5_._peg_._1222, 1069534_._5_._peg_._1544, 1069534_._5_._peg_._1559, 1069534_._5_._peg_._1560, 1069534_._5_._peg_._1784, 1069534_._5_._peg_._1785, 1069534_._5_._peg_._1874, 1069534_._5_._peg_._220, 1069534_._5_._peg_._1872, 1069534_._5_._peg_._218, 1069534_._5_._peg_._1875, 1069534_._5_._peg_._219, 1069534_._5_._peg_._1123, 1069534_._5_._peg_._1205, 1069534_._5_._peg_._1206, 1069534_._5_._peg_._1207, 1069534_._5_._peg_._1871, 1069534_._5_._peg_._2025, 1069534_._5_._peg_._2027, 1069534_._5_._peg_._204, 1069534_._5_._peg_._216, 1069534_._5_._peg_._771, 1069534_._5_._peg_._95, 1069534_._5_._peg_._1808, 1069534_._5_._peg_._1809, 1069534_._5_._peg_._837, 1069534_._5_._peg_._834, 1069534_._5_._peg_._2016, 1069534_._5_._peg_._1620, 1069534_._5_._peg_._1621, 1069534_._5_._peg_._1622, 1069534_._5_._peg_._1623, 1069534_._5_._peg_._1624, 1069534_._5_._peg_._1989, 1069534_._5_._peg_._2011, 1069534_._5_._peg_._553, 1069534_._5_._peg_._28, 1069534_._5_._peg_._1283, 1069534_._5_._peg_._857, 1069534_._5_._peg_._2019, 1069534_._5_._peg_._2021, 1069534_._5_._peg_._2022, 1069534_._5_._peg_._2023, 1069534_._5_._peg_._2020, 1069534_._5_._peg_._286, 1069534_._5_._peg_._206, 1069534_._5_._peg_._1282, 1069534_._5_._peg_._35, 1069534_._5_._peg_._642, 1069534_._5_._peg_._1579, 1069534_._5_._peg_._1843, 1069534_._5_._peg_._1844, 1069534_._5_._peg_._1898, 1069534_._5_._peg_._258, 1069534_._5_._peg_._2109, 1069534_._5_._peg_._260, 1069534_._5_._peg_._2110, 1069534_._5_._peg_._259

Subsystem: Transport